Streptomycin biosynthesis in Polynucleobacter necessarius subsp. necessarius (strain STIR1)
Subsystem of Path2Models BMID000000140517, a genome-scale metabolic model of Polynucleobacter necessarius subsp. necessarius (strain STIR1). It holds 6 reactions and 7 genes.
The model assigns no subsystems; reactions are grouped by the KEGG pathway of their KEGG reaction, so a group may be only a fragment of its pathway. Arrows are two-way because the pipeline did not curate directions.

reaction | equation | compartment | EC | gene rule | PMID
MNXR3546_i: 1D-myo-Inositol 3-phosphate phosphohydrolase | H2O + 1D-myo-inositol 3-phosphate(2-) <=> myo-inositol + phosphate | intracellular | 3.1.3.25 | Pnec_0984 | -
MNXR19172_i: dTDP-6-deoxy-L-talose:NADP+ 4-oxidoreductase | H(+) + dTDP-4-dehydro-6-deoxy-L-mannose(2-) + NADPH <=> NADP(+) + dTDP-6-deoxy-beta-L-mannose | intracellular | 1.1.1.133, 1.1.1.134 | Pnec_0278 | -
MNXR20325_i: dTDP-4-dehydro-6-deoxy-D-glucose 3,5-epimerase | dTDP-4-dehydro-6-deoxy-L-mannose(2-) <=> dTDP-4-dehydro-6-deoxy-alpha-D-glucose | intracellular | 5.1.3.13 | Pnec_0280 | -
MNXR5009_i: dTDPglucose 4,6-hydro-lyase | H2O + dTDP-4-dehydro-6-deoxy-alpha-D-glucose <=> dTDP-alpha-D-glucose | intracellular | 4.2.1.46 | Pnec_0277 or Pnec_0336 | -
MNXR31449_i: dTTP:alpha-D-glucose-1-phosphate thymidylyltransferase | H(+) + diphosphate(3-) + dTDP-alpha-D-glucose <=> H(+) + dTTP(3-) + alpha-D-glucose 1-phosphate(2-) | intracellular | 2.7.7.24, 2.7.7.33 | Pnec_0279 | -
MNXR53829_i: alpha-D-Glucose 1-phosphate 1,6-phosphomutase | beta-D-glucose 6-phosphate(2-) <=> alpha-D-glucose 1-phosphate(2-) | intracellular | 5.4.2.2, 5.4.2.5 | Pnec_0781 | -